One subsystem of SRR9222463.asm1 (Gibbons-Lab/2021_microbiome_course_data), a genome-scale metabolic model of an organism or community that the file does not name: 26 reactions and 24 genes.
The model file names no subsystems; reactions are grouped by the subsystem or pathway that their identifiers have in BiGG, VMH, KEGG or MetaCyc, so a group may be only a fragment of its pathway.

1. D-alanine-D-alanine dipeptidase, EC 3.4.13.22
   D-Alanyl-D-alanine + H2O => 2 D-Alanine  (cytosol)
   Genes: k79_142_16 or k79_75_82

2. L-alanyl-gamma-L-glutamate peptidase, EC 3.4.13.18
   L-alanine-L-glutamate + H2O => L-Alanine + L-Glutamate  (cytosol)
   Genes: k79_127_53 or k79_50_41

3. Murein D,D-endopeptidase (murein5px4p) (periplasm)
   H2O + Two disacharide linked murein units, pentapeptide crosslinked tetrapeptide (A2pm->D-ala) (middle of chain) => Two linked disacharide pentapeptide and tetrapeptide murein units (uncrosslinked, middle of chain)  (periplasm)
   Genes: k79_142_27 or k79_74_18

4. Murein D,D-endopeptidase (murein4px4px4p) (periplasm)
   H2O + Three disacharide linked murein units (tetrapeptide crosslinked tetrapeptide (A2pm->D-ala) & tetrapeptide corsslinked tetrapeptide (A2pm->D-ala)) (middle of chain) => Three disacharide linked murein units (tetrapeptide crosslinked tetrapeptide (A2pm->D-ala), one uncrosslinked tetrapaptide) (middle of chain)  (periplasm)
   Genes: k79_142_27 or k79_74_18

5. Murein lytic transglycosylase (murein4px4p4p) (periplasm)
   Three disacharide linked murein units (tetrapeptide crosslinked tetrapeptide (A2pm->D-ala), one uncrosslinked tetrapaptide) (middle of chain) => N-Acetyl-D-glucosamine(anhydrous)N-Acetylmuramyl-tetrapeptide + Two disacharide linked murein units, tetrapeptide corsslinked tetrapeptide (A2pm->D-ala) (middle of chain)  (periplasm)

6. N-Acetyl-D-glucosamine(anhydrous)N-Acetylmuramyl-tetrapeptide amidase (periplasm)
   N-Acetyl-D-glucosamine(anhydrous)N-Acetylmuramyl-tetrapeptide + H2O => L-alanine-D-glutamate-meso-2,6-diaminoheptanedioate-D-alanine + N-Acetyl-D-glucosamine(anhydrous)N-Acetylmuramic acid  (periplasm)
   Genes: k79_10_24 or k79_130_9 or k79_60_21

7. Tetrapeptide (LalaDgluMdapDala) transport via ABC system (periplasm)
   L-alanine-D-glutamate-meso-2,6-diaminoheptanedioate-D-alanine [periplasm] + ATP [cytosol] + H2O [cytosol] => L-alanine-D-glutamate-meso-2,6-diaminoheptanedioate-D-alanine [cytosol] + ADP [cytosol] + H+ [cytosol] + Phosphate [cytosol]
   Genes: k79_109_10 or k79_116_2 or (k79_109_10 and k79_116_2 and k79_94_35) or (k79_109_11 and k79_109_9 and k79_53_17) or (k79_109_11 and k79_109_9 and k79_53_17 and k79_77_43)

8. Tetrapeptide L,D-carboxypeptidase
   L-alanine-D-glutamate-meso-2,6-diaminoheptanedioate-D-alanine + H2O => L-alanine-D-glutamate-meso-2,6-diaminoheptanedioate + D-Alanine  (cytosol)
   Genes: k79_164_65 or k79_55_39

9. UDP-N-acetylmuramate:L-alanyl-gamma-D-glutamyl-meso-diaminopimelate ligase
   L-alanine-D-glutamate-meso-2,6-diaminoheptanedioate + ATP + UDP-N-acetylmuramate => ADP + H+ + Phosphate + UDP-N-acetylmuramoyl-L-alanyl-D-gamma-glutamyl-meso-2,6-diaminopimelate  (cytosol)
   Genes: k79_177_76

10. UDP-N-acetylmuramate:L-alanyl-gamma-D-glutamyl-meso-diaminopimelate-D-alanine ligase
   L-alanine-D-glutamate-meso-2,6-diaminoheptanedioate-D-alanine + ATP + UDP-N-acetylmuramate => ADP + H+ + Phosphate + UDP-N-acetylmuramoyl-L-alanyl-D-gamma-glutamyl-meso-2,6-diaminopimelate-D-alanine  (cytosol)
   Genes: k79_177_76

11. UDP-N-acetylmuramoyl-L-alanyl-D-gamma-glutamyl-meso-2,6-diaminopimelate-D-alanine L,D-carboxypeptidase
   H2O + UDP-N-acetylmuramoyl-L-alanyl-D-gamma-glutamyl-meso-2,6-diaminopimelate-D-alanine => D-Alanine + UDP-N-acetylmuramoyl-L-alanyl-D-gamma-glutamyl-meso-2,6-diaminopimelate  (cytosol)
   Genes: k79_164_65 or k79_55_39

12. GlcNAc-anhMurNAc tetrapeptide transport in via proton symport (periplasm)
   N-Acetyl-D-glucosamine(anhydrous)N-Acetylmuramyl-tetrapeptide [periplasm] + H+ [periplasm] => N-Acetyl-D-glucosamine(anhydrous)N-Acetylmuramyl-tetrapeptide [cytosol] + H+ [cytosol]

13. N-Acetyl-D-glucosamine(anhydrous)N-Acetylmuramyl-tetrapeptide L,D-carboxypeptidase
   N-Acetyl-D-glucosamine(anhydrous)N-Acetylmuramyl-tetrapeptide + H2O => D-Alanine + N-Acetyl-D-glucosamine(anhydrous)N-Acetylmuramyl-tripeptide  (cytosol)
   Genes: k79_164_65 or k79_55_39

14. N-Acetyl-D-glucosamine(anhydrous)N-Acetylmuramyl-tripeptide amidase
   N-Acetyl-D-glucosamine(anhydrous)N-Acetylmuramyl-tripeptide + H2O => L-alanine-D-glutamate-meso-2,6-diaminoheptanedioate + N-Acetyl-D-glucosamine(anhydrous)N-Acetylmuramic acid  (cytosol)

15. N-Acetyl-D-glucosamine(anhydrous)N-Acetylmuramyl beta -1,4-N-acetylglucosaminidase
   N-Acetyl-D-glucosamine(anhydrous)N-Acetylmuramic acid + H2O => N-Acetyl-D-glucosamine + 1,6-anhydrous-N-Acetylmuramate  (cytosol)

16. N-acetylglucosamine kinase, EC 2.7.1.59
   N-Acetyl-D-glucosamine + ATP => N-Acetyl-D-glucosamine 6-phosphate + ADP + H+  (cytosol)
   Genes: k79_125_33 or k79_130_1 or k79_53_23

17. 1,6-anhydrous-N-Acetylmuramate kinase
   1,6-anhydrous-N-Acetylmuramate + ATP + H2O => N-acetylmuramate 6-phosphate + ADP + H+  (cytosol)
   Genes: k79_125_38

18. N-Acetyl-D-glucosamine(anhydrous)N-Acetylmuramyl-tetrapeptide beta -1,4-N-acetylglucosaminidase
   N-Acetyl-D-glucosamine(anhydrous)N-Acetylmuramyl-tetrapeptide + H2O => N-Acetyl-D-glucosamine + 1,6-anhydrous-N-Acetylmuramyl-tetrapeptide  (cytosol)

19. Anhydrous-N-Acetylmuramyl-tetrapeptide L,D-carboxypeptidase
   1,6-anhydrous-N-Acetylmuramyl-tetrapeptide + H2O => D-Alanine + 1,6-anhydrous-N-Acetylmuramyl-tripeptide  (cytosol)
   Genes: k79_164_65 or k79_55_39

20. Anhydrous-N-Acetylmuramyl-tripeptide amidase
   1,6-anhydrous-N-Acetylmuramyl-tripeptide + H2O => L-alanine-D-glutamate-meso-2,6-diaminoheptanedioate + 1,6-anhydrous-N-Acetylmuramate  (cytosol)

21. Murein D,D-endopeptidase (murein4px4p) (periplasm)
   H2O + Two disacharide linked murein units, tetrapeptide corsslinked tetrapeptide (A2pm->D-ala) (middle of chain) => Two linked disacharide tetrapeptide murein units (uncrosslinked, middle of chain)  (periplasm)
   Genes: k79_142_27 or k79_74_18

22. Murein lytic transglycosylase (murein4p4p) (periplasm)
   Two linked disacharide tetrapeptide murein units (uncrosslinked, middle of chain) => 2 N-Acetyl-D-glucosamine(anhydrous)N-Acetylmuramyl-tetrapeptide  (periplasm)

23. Murein L,D-endopeptidase (murein5px3p) (periplasm)
   H2O + Two disacharide linked murein units, pentapeptide corsslinked tripeptide (A2pm->A2pm) (middle of chain) => Two linked disacharide pentapeptide and tripeptide murein units (uncrosslinked, middle of chain)  (periplasm)
   Genes: k79_25_21 or k79_74_18

24. Murein lytic transglycosylase (murein4p3p) (periplasm)
   Two linked disacharide tetrapeptide and tripeptide murein units (uncrosslinked, middle of chain) => N-Acetyl-D-glucosamine(anhydrous)N-Acetylmuramyl-tripeptide + N-Acetyl-D-glucosamine(anhydrous)N-Acetylmuramyl-tetrapeptide  (periplasm)

25. N-Acetyl-D-glucosamine(anhydrous)N-Acetylmuramyl-tripeptide amidase (periplasm)
   N-Acetyl-D-glucosamine(anhydrous)N-Acetylmuramyl-tripeptide + H2O => L-alanine-D-glutamate-meso-2,6-diaminoheptanedioate + N-Acetyl-D-glucosamine(anhydrous)N-Acetylmuramic acid  (periplasm)
   Genes: k79_10_24 or k79_130_9 or k79_60_21

26. Tripeptide (LalaDgluMdap) transport via ABC system (periplasm)
   L-alanine-D-glutamate-meso-2,6-diaminoheptanedioate [periplasm] + ATP [cytosol] + H2O [cytosol] => L-alanine-D-glutamate-meso-2,6-diaminoheptanedioate [cytosol] + ADP [cytosol] + H+ [cytosol] + Phosphate [cytosol]
   Genes: k79_109_10 or k79_116_2 or (k79_109_10 and k79_116_2 and k79_94_35) or (k79_109_11 and k79_109_9 and k79_53_17 and k79_77_43)

Subsystem: Murein Recycling